Generated by homology with MetaCyc database (JunGeng/Microbiota-D3): UDP-N-acetylmuramoyl-pentapeptide biosynthesis I (meso-diaminopimelate containing)
Organism: Limosilactobacillus fermentum IFO 3956
7 reactions and 7 genes.

- L-glutamate ⇌ D-glutamate in the system. glutamate racemase (EC 5.1.1.3), encoded by WP_012390977.1.
- ATP + UDP-N-acetyl-alpha-D-muramoyl-L-alanine + D-glutamate → ADP + H+ + phosphate + UDP-N-acetyl-alpha-D-muramoyl-L-alanyl-D-glutamate in the system. UDP-N-acetylmuramoylalanine--D-glutamate ligase;UDP-N-acetylmuramoyl-L-alaninemdashD-glutamate ligase (EC 6.3.2.9), encoded by murD.
- ATP + meso-diaminopimelate + UDP-N-acetyl-alpha-D-muramoyl-L-alanyl-D-glutamate → ADP + H+ + phosphate + UDP-N-acetyl-alpha-D-muramoyl-L-alanyl-gamma-D-glutamyl-meso-2,6-diaminopimelate in the system. UDP-N-acetylmuramoyl-L-alanyl-D-glutamatemdash2,6-diaminopimelate ligase;UDP-N-acetylmuramoyl-L-alanyl-D-glutamate--2,6-diaminopimelate ligase (EC 6.3.2.13), encoded by WP_012391810.1.
- ATP + 2 D-alanine → ADP + D-alanyl-D-alanine + H+ + phosphate in the system. D-alanine-D-alanine ligase;D-alaninemdashD-alanine ligase;D-alanine--D-alanine ligase;D-alanine:D-alanine ligase (EC 6.3.2.4), encoded by WP_012390927.1.
- phosphoenolpyruvate + UDP-N-acetyl-alpha-D-glucosamine → phosphate + UDP-N-acetyl-alpha-D-glucosamine-enolpyruvate in the system. UDP-N-acetylglucosamine 1-carboxyvinyltransferase;UDP-N-acetylglucosamine enolpyruvyl transferase (EC 2.5.1.7), encoded by FA028_RS00475.
- NADPH + H+ + UDP-N-acetyl-alpha-D-glucosamine-enolpyruvate → NADP+ + UDP-N-acetyl-alpha-D-muramate in the system. UDP-N-acetylenolpyruvylglucosamine reductase;UDP-N-acetylenolpyruvoylglucosamine reductase (EC 1.3.1.98), encoded by murB.
- ATP + L-alanine + UDP-N-acetyl-alpha-D-muramate → ADP + UDP-N-acetyl-alpha-D-muramoyl-L-alanine + H+ + phosphate in the system. UDP-N-acetylmuramatemdashL-alanine ligase;UDP-N-acetylmuramate--L-alanine ligase;UDP-N-acetylmuramoyl--L-alanine ligase (EC 6.3.2.8), encoded by murC.

Genes: WP_012390977.1, WP_012390927.1, murB, FA028_RS00475, WP_012391810.1, murD, murC